One subsystem of 883081.3 (emmamglass/ProbioticsAndWomensHealth), a genome-scale metabolic model of Alloiococcus otitis ATCC 51267: 3 reactions and 5 genes.
The model file names no subsystems; reactions are grouped by the subsystem or pathway that their identifiers have in BiGG, VMH, KEGG or MetaCyc, so a group may be only a fragment of its pathway.
Identifiers like dpm:FNV33_04820 are KEGG genes, often of other species, which seem to stand in for this genome's matching genes.

- D-Glucose + ATP ⇌ D-glucose-6-phosphate + ADP + H+ in the cytosol. Hexokinase (EC 2.7.1.1, 2.7.1.2), encoded by dpm:FNV33_04820 or pnr:AT302_01195 or fmo:C4N19_01680.
- Inositol 3-phosphate + H2O → Phosphate + L-Inositol in the cytosol. Myo-Inositol-1(Or 4)-Monophosphatase (EC 3.1.3.25), encoded by dpm:FNV33_06490.
- NAD + L-Inositol ⇌ 2-Inosose + NADH + H+ in the cytosol. myo-Inositol:NAD+ 2-oxidoreductase (EC 1.1.1.18), encoded by arf:AR1Y2_2785.

Genes: dpm:FNV33_04820, pnr:AT302_01195, fmo:C4N19_01680, dpm:FNV33_06490, arf:AR1Y2_2785

Subsystem: Streptomycin biosynthesis